# Fatty acid degradation - Pseudarthrobacter sp. NIBRBAC000502770
KEGG pathway psnb00071
Organism: Pseudarthrobacter sp. NIBRBAC000502770 (Prokaryotes > Bacteria > Actinomycetota > Pseudarthrobacter)
Projected from a reference pathway through KEGG orthologs, so not all of it need apply to this organism.
Only part of this genome's gene assignments is listed here.
Class: Metabolism > Lipid metabolism

[Reactions]
- Hexadecanoic acid <=> Palmitoyl-CoA. ATP + Hexadecanoic acid + CoA <=> AMP + Palmitoyl-CoA + Diphosphate (R01280, EC 6.2.1.3). Catalysed by long-chain-fatty-acid---CoA ligase: NIBR502770_19895.
- Glutaryl-CoA => Crotonoyl-CoA. Glutaryl-CoA + FAD <=> FADH2 + Crotonoyl-CoA + CO2 (R02487, EC 1.3.8.6). Catalysed by glutaryl-CoA dehydrogenase: NIBR502770_12830.
- Primary alcohol <=> Aldehyde. Primary alcohol + NAD+ <=> Aldehyde + NADH + H+ (R00623, EC 1.1.1.1). Catalysed by alcohol dehydrogenase: NIBR502770_01005.

[Modules complete in this genome]
- beta-Oxidation, acyl-CoA synthesis (M00086)
